Histidine biosynthesis in Saccharomyces cerevisiae
Subsystem of A. niger genome-scale model (spabinger/memosys), a genome-scale metabolic model of Saccharomyces cerevisiae. It holds 10 reactions.

reaction | equation | compartment | EC | gene rule | PMID
Ribose-phosphate pyrophosphokinase | ATP + D-Ribose 5-phosphate <=> AMP + 5-Phospho-alpha-D-ribose 1-diphosphate | cytoplasm | 2.7.6.1 | - | -
ATP phosphoribosyltransferase | ATP + 5-Phospho-alpha-D-ribose 1-diphosphate => Pyrophosphate + N1-(5-Phospho-D-ribosyl)-ATP | cytoplasm | 2.4.2.17 | - | -
phosphoribosyl-ATP diphosphatase | H2O + N1-(5-Phospho-D-ribosyl)-ATP => Pyrophosphate + N1-(5-Phospho-D-ribosyl)-AMP | cytoplasm | 3.6.1.31 | - | -
phosphoribosyl-AMP cyclohydrolase | H2O + N1-(5-Phospho-D-ribosyl)-AMP => 5-(5-Phospho-D-ribosylaminoformimino)-1-(5-phosphoribosyl)-imidazole-4-carboxamide | cytoplasm | 3.5.4.19 | - | -
1-(5-phosphoribosyl)-5-[(5-phosphoribosylamino)methylideneamino]imidazole-4-carboxamide isomerase | 5-(5-Phospho-D-ribosylaminoformimino)-1-(5-phosphoribosyl)-imidazole-4-carboxamide => N-(5'-Phospho-D-1'-ribulosylformimino)-5-amino-1-(5''-phospho-D-ribosyl)-4-imidazolecarboxamide | cytoplasm | 5.3.1.16 | - | -
Glutamine amidotransferase:cyclase/imidazole glycerol phosphate synthase | L-Glutamine + N-(5'-Phospho-D-1'-ribulosylformimino)-5-amino-1-(5''-phospho-D-ribosyl)-4-imidazolecarboxamide => AICAR + D-erythro-1-(Imidazol-4-yl)glycerol 3-phosphate + L-Glutamate | cytoplasm | 2.4.2.- | - | -
Imidazoleglycerol-phosphate dehydratase | D-erythro-1-(Imidazol-4-yl)glycerol 3-phosphate => H2O + 3-(Imidazol-4-yl)-2-oxopropyl phosphate | cytoplasm | 4.2.1.19 | - | -
Histidinol-phosphate aminotransferase | L-Glutamate + 3-(Imidazol-4-yl)-2-oxopropyl phosphate => 2-Oxoglutarate + L-Histidinol phosphate | cytoplasm | 2.6.1.9 | - | -
Histidinol phosphatase | H2O + L-Histidinol phosphate => L-Histidinol + Orthophosphate | cytoplasm | 3.1.3.15 | - | -
Histidinol dehydrogenase | H2O + L-Histidinol + 2 NAD+ => L-Histidine + 2 NADH | cytoplasm | 1.1.1.23 | - | -